Nucleotides PyrimidineMetabolism in Plasmodium falciparum
Subsystem of all_models_refined (auz107/DS_Lab), a genome-scale metabolic model of Plasmodium falciparum. It holds 13 reactions and 15 genes.

1. CTP_synthase, EC 6.3.4.2
   ATP + L_Glutamine + H2O + UTP → ADP + CTP + L_Glutamate + 2 H + Phosphate  (cytosol)
   Genes: PF14_0100

2. cytidylate_kinase, EC 2.7.4.14, 2.7.4.25
   ATP + CMP ⇌ ADP + CDP  (cytosol)
   Genes: PFA0555c

3. cytidylate_kinase, EC 2.7.4.13, 2.7.4.14, 2.7.4.25
   ATP + dCMP ⇌ ADP + dCDP  (cytosol)
   Genes: PFA0555c

4. dCTP_deaminase, EC 3.5.4.13
   dCTP + H2O + H → dUTP + Ammonium  (cytosol)
   Genes: PF13_0259

5. dUTP_diphosphatase, EC 3.6.1.-, 3.6.1.23, 3.6.1.9
   dUTP + H2O → dUMP + H + Diphosphate  (cytosol)
   Genes: PF11_0282

6. dTMP_kinase
   ATP + dUMP ⇌ ADP + dUDP  (cytosol)
   Genes: PFL2465c

7. dihydroorotase, EC 3.5.2.3
   S Dihydroorotate + H2O ⇌ N Carbamoyl L aspartate + H  (cytosol)
   Genes: PF14_0697

8. dTMP_kinase, EC 2.7.4.12, 2.7.4.13, 2.7.4.9
   ATP + dTMP ⇌ ADP + dTDP  (cytosol)
   Genes: PFL2465c

9. Orotidine-5'-phosphate_decarboxylase, EC 4.1.1.23
   H + Orotidine 5 phosphate → CO2 + UMP  (cytosol)
   Genes: PF10_0225

10. cytidylate_kinase, EC 2.7.4.14, 2.7.4.22, 2.7.4.4
   ATP + UMP ⇌ ADP + UDP  (cytosol)
   Genes: PFA0555c

11. orotate_phosphoribosyltransferase, EC 2.4.2.10
   Orotidine 5 phosphate + Diphosphate ⇌ Orotate + 5 Phospho alpha D ribose 1 diphosphate  (cytosol)
   Genes: PFE0630c

12. Deoxyuridine phosphorylase, EC 2.4.2.1, 2.4.2.2, 2.4.2.3
   Deoxyuridine + Phosphate ⇌ 2 Deoxy D ribose 1 phosphate + Uracil  (cytosol)
   Genes: PFE0660c

13. pseudouridylate_synthase
   alpha D Ribose 5 phosphate + Uracil ⇌ H2O + Pseudouridine 5 phosphate  (cytosol)
   Genes: (PF10_0175) or (PFB0890c) or (PFE1080w) or (PFI0420c) or (PFI0685w) or (PFL1350w)